TCA Cycle (PW270696)

Organism: Comamonas testosteroni
Category: Metabolic
Propagated by homology from PW270807

Description:
The citric acid cycle (also named tricarboxylic acid (TCA) cycle or the Krebs cycle), is a collection of 9 enzyme-catalyzed chemical reactions that occur in all living cells undergoing aerobic respiration. The citric acid cycle itself was officially identified in 1937 by Hans Adolf Krebs, who received the Nobel Prize for this discovery in 1953. In eukaryotes, the citric acid cycle occurs in the mitochondria. In prokaryotes, the TCA cycle occurs in the cytoplasm. The TCA cycle starts with acetyl-CoA, which is the “fuel†for the entire cycle. This important molecule comes from the breakdown of glycogen (a stored form of glucose), fats, and many amino acids. At beginning, acetyl-CoA first transfers its 2-carbon acetyl group to the 4-carbon acceptor compound called oxaloacetate to form the 6-carbon compound (citrate) for which the cycle is named. The resulting citrate will have numbers of chemical transformations, whereby it loses one carboxyl group (leading to the 5-carbon compound called alpha-ketoglutarate) and then a second carboxyl group (leading to the 4-carbon compound called succinate). Succinate molecule is further oxidized to fumarate, then malate and finally oxaloacetate. The regeneration of the 4-carbon oxaloacetate, allows the TCA cycle to continue. Oxidation step generates energy that is transferring energy-rich electrons for NAD+ to form NADH in TCA cycle. Each acetyl group will generate 3 NADH in TCA cycle.